Shewanella_baltica_S5_bc05__testmultiplegenomes_RAST_fbamodel_SEED_model (TheMEMOLab/SalmonMicrobialGenomeAtlas_SMGA): Methane metabolism
Organism: Shewanella baltica
5 reactions and 4 genes.
The model file names no subsystems; reactions are grouped by the subsystem or pathway that their identifiers have in BiGG, VMH, KEGG or MetaCyc, so a group may be only a fragment of its pathway.

reaction | equation | compartment | EC | gene rule | PMID
D-Fructose-1,6-bisphosphate 1-phosphohydrolase | H2O + D-fructose-1,6-bisphosphate -> Phosphate + D-fructose-6-phosphate | cytosol_0 | 3.1.3.11 | Shewanella_baltica_S5_bc05__testmultiplegenomes.RAST.CDS.642 | -
D fructose 1 6 bisphosphate D glyceraldehyde 3 phosphate lyase glycerone phosphate forming | D-fructose-1,6-bisphosphate <-> Glycerone-phosphate + Glyceraldehyde3-phosphate | cytosol_0 | 4.1.2.13 | Shewanella_baltica_S5_bc05__testmultiplegenomes.RAST.CDS.849 | -
S-(hydroxymethyl)glutathione dehydrogenase | NAD + S-(Hydroxymethyl)glutathione <-> NADH + H+ + S-Formylglutathione | cytosol_0 | 1.-.-.-, 1.1.1.284 | Shewanella_baltica_S5_bc05__testmultiplegenomes.RAST.CDS.2496 | -
S-Formylglutathione hydrolase | H2O + S-Formylglutathione <-> GSH + Formate + H+ | cytosol_0 | 3.1.2.12 | Shewanella_baltica_S5_bc05__testmultiplegenomes.RAST.CDS.2495 | -
S-(hydroxymethyl)glutathione synthase | GSH + Formaldehyde <-> S-(Hydroxymethyl)glutathione | cytosol_0 | 4.4.1.22 | unknown gene | -